glycine betaine biosynthesis II (Gram-positive bacteria) in an organism or community that the file does not name
Subsystem of SGB_006 (petemeng/metagenomics-best-practices), a genome-scale metabolic model of an organism or community that the file does not name. It holds 3 reactions and 8 genes.

reaction | equation | compartment | EC | gene rule | PMID
choline dehydrogenase | Choline + NAD -> H+ + Betaine aldehyde + NADH | cytosol | 1.1.1.1 | SGB_006__k141_39141_3 or SGB_006__k141_56114_2 | -
p-cumic alcohol:NAD+ oxidoreductase | H2O + Betaine aldehyde + NAD -> 2 H+ + NADH + BET | cytosol | 1.2.1.8 | SGB_006__k141_14579_1 or SGB_006__k141_37182_3 or SGB_006__k141_39141_5 or SGB_006__k141_42288_2 or SGB_006__k141_51712_1 or SGB_006__k141_51712_3 or SGB_006__k141_56114_2 | -
p-Cumic alcohol:NADP+ oxidoreductase | H2O + Betaine aldehyde + NADP <-> 2 H+ + NADPH + BET | cytosol | 1.2.1.8 | SGB_006__k141_14579_1 or SGB_006__k141_37182_3 or SGB_006__k141_39141_5 or SGB_006__k141_42288_2 or SGB_006__k141_51712_1 or SGB_006__k141_51712_3 or SGB_006__k141_56114_2 | -

Genes: SGB_006__k141_14579_1, SGB_006__k141_37182_3, SGB_006__k141_39141_5, SGB_006__k141_42288_2, SGB_006__k141_51712_1, SGB_006__k141_51712_3, SGB_006__k141_56114_2, SGB_006__k141_39141_3